Fatty acid oxidation in Mus musculus (part 12 of 16)
Subsystem of Mus musculus (SchroederLabWSU/ecMMU1868-TPS), a genome-scale metabolic model of Mus musculus. It holds 2837 reactions and 84 genes.

reaction | equation | compartment | EC | gene rule | PMID
Enoyl Coenzyme A Hydratase | Adrenoyl Coenzyme A + 10 Coenzyme A + 6 Flavin Adenine Dinucleotide Oxidized + 10 Water + 10 Nicotinamide Adenine Dinucleotide => 11 Acetyl Coenzyme A + 6 Flavin Adenine Dinucleotide Reduced + 10 Proton + 10 Nicotinamide Adenine Dinucleotide - Reduced | mitochondrion | - | Acadl | -
Enoyl Coenzyme A Hydratase | Adrenoyl Coenzyme A + 10 Coenzyme A + 6 Flavin Adenine Dinucleotide Oxidized + 10 Water + 10 Nicotinamide Adenine Dinucleotide => 11 Acetyl Coenzyme A + 6 Flavin Adenine Dinucleotide Reduced + 10 Proton + 10 Nicotinamide Adenine Dinucleotide - Reduced | mitochondrion | - | Acadm | -
Enoyl Coenzyme A Hydratase | Adrenoyl Coenzyme A + 10 Coenzyme A + 6 Flavin Adenine Dinucleotide Oxidized + 10 Water + 10 Nicotinamide Adenine Dinucleotide => 11 Acetyl Coenzyme A + 6 Flavin Adenine Dinucleotide Reduced + 10 Proton + 10 Nicotinamide Adenine Dinucleotide - Reduced | mitochondrion | - | Echs1 | -
Enoyl Coenzyme A Hydratase | Adrenoyl Coenzyme A + 10 Coenzyme A + 6 Flavin Adenine Dinucleotide Oxidized + 10 Water + 10 Nicotinamide Adenine Dinucleotide => 11 Acetyl Coenzyme A + 6 Flavin Adenine Dinucleotide Reduced + 10 Proton + 10 Nicotinamide Adenine Dinucleotide - Reduced | mitochondrion | - | Hadhb | -
Enoyl Coenzyme A Hydratase | Adrenoyl Coenzyme A + 10 Coenzyme A + 6 Flavin Adenine Dinucleotide Oxidized + 10 Water + 10 Nicotinamide Adenine Dinucleotide => 11 Acetyl Coenzyme A + 6 Flavin Adenine Dinucleotide Reduced + 10 Proton + 10 Nicotinamide Adenine Dinucleotide - Reduced | mitochondrion | - | Hadh | -
Transport into the mitochondria (carnitine) (reversible) | Ocosatetraenoylcarnitine [mitochondrion] => Ocosatetraenoylcarnitine [cytoplasm] | several | - | Slc25a20 | -
Transport into the mitochondria (carnitine) | Ocosatetraenoylcarnitine [cytoplasm] => Ocosatetraenoylcarnitine [mitochondrion] | several | - | Slc25a20 | -
Dodecenoyl Coenzyme A Isomerase (reversible) | Trans,Cis,Cis-2,7,10-Hexadecatrienoyl Coenzyme A => 3Z,7Z,10Z-Hexadecatrienoyl Coenzyme A | mitochondrion | - | Eci1 | -
Dodecenoyl Coenzyme A Isomerase | 3Z,7Z,10Z-Hexadecatrienoyl Coenzyme A => Trans,Cis,Cis-2,7,10-Hexadecatrienoyl Coenzyme A | mitochondrion | - | Eci1 | -
Dodecenoyl Coenzyme A Isomerase (reversible) | Trans,Cis,Cis-2,7,10-Hexadecatrienoyl Coenzyme A => 3Z,7Z,10Z-Hexadecatrienoyl Coenzyme A | mitochondrion | - | Eci2 | -
Dodecenoyl Coenzyme A Isomerase | 3Z,7Z,10Z-Hexadecatrienoyl Coenzyme A => Trans,Cis,Cis-2,7,10-Hexadecatrienoyl Coenzyme A | mitochondrion | - | Eci2 | -
Dodecenoyl Coenzyme A Isomerase (reversible) | Trans,Cis,Cis-2,7,10-Hexadecatrienoyl Coenzyme A => 3Z,7Z,10Z-Hexadecatrienoyl Coenzyme A | mitochondrion | - | Ehhadh | -
Dodecenoyl Coenzyme A Isomerase | 3Z,7Z,10Z-Hexadecatrienoyl Coenzyme A => Trans,Cis,Cis-2,7,10-Hexadecatrienoyl Coenzyme A | mitochondrion | - | Ehhadh | -
Transport of 3-hydroxydecanoyl carnitine into extra cellular space | 3-Hydroxydecanoylcarnitine [cytoplasm] => 3-Hydroxydecanoylcarnitine [extracellular] | several | - | - | -
Transport of sebacoyl carnitine into extra cellular space | Sebacoyl Carnitine [cytoplasm] => Sebacoyl Carnitine [extracellular] | several | - | - | -
Transport of Decadienoyl Carnitine into the Extra Cellular Space | Decadienoyl Carnitine [cytoplasm] => Decadienoyl Carnitine [extracellular] | several | - | - | -
Transport of Decenoyl Carnitine into Extra Cellular Space | Decenoyl Carnitine [cytoplasm] => Decenoyl Carnitine [extracellular] | several | - | - | -
Transport of Decanoyl Carnitine into Extra Cellular Space | Decanoyl Carnitine [cytoplasm] => Decanoyl Carnitine [extracellular] | several | - | - | -
Fatty acid  CoA ligase  octadecanoate | Adenosine Triphosphate + Coenzyme A + Octadecanoate (N-C18:0) => Adenosine Monophosphate + Diphosphate + Stearoyl Coenzyme A (N-C18:0 Coenzyme A) | cytoplasm | 6.2.1.3 | Acsl5 | -
Fatty acid  CoA ligase  octadecanoate | Adenosine Triphosphate + Coenzyme A + Octadecanoate (N-C18:0) => Adenosine Monophosphate + Diphosphate + Stearoyl Coenzyme A (N-C18:0 Coenzyme A) | cytoplasm | 6.2.1.3 | Acsl1 | -
Fatty acid  CoA ligase  octadecenoate | Adenosine Triphosphate + Coenzyme A + Octadecenoate (N-C18:1) => Adenosine Monophosphate + Octadecenoyl Coenzyme A (N-C18:1 Coenzyme A) + Diphosphate | cytoplasm | - | Acsl1 | -
Fatty acid  CoA ligase  octadecenoate | Adenosine Triphosphate + Coenzyme A + Octadecenoate (N-C18:1) => Adenosine Monophosphate + Octadecenoyl Coenzyme A (N-C18:1 Coenzyme A) + Diphosphate | cytoplasm | - | Acsl3 | -
Fatty acid  CoA ligase  octadecenoate | Adenosine Triphosphate + Coenzyme A + Octadecenoate (N-C18:1) => Adenosine Monophosphate + Octadecenoyl Coenzyme A (N-C18:1 Coenzyme A) + Diphosphate | cytoplasm | - | Acsl4 | -
Fatty acid  CoA ligase  octadecenoate | Adenosine Triphosphate + Coenzyme A + Octadecenoate (N-C18:1) => Adenosine Monophosphate + Octadecenoyl Coenzyme A (N-C18:1 Coenzyme A) + Diphosphate | cytoplasm | - | Acsbg2 | -
Fatty-acid--CoA ligase | Arachidic Acid + Adenosine Triphosphate + Coenzyme A => Adenosine Monophosphate + Arachidoyl Coenzyme A + Diphosphate | cytoplasm | - | Acsl1 | -
Fatty-acid--CoA ligase | Adenosine Triphosphate + Coenzyme A + Phytanate => Adenosine Monophosphate + Phytanoyl Coenzyme A + Diphosphate | cytoplasm | 6.2.1.24 | Slc27a2 | -
Fatty-Acid- Coenzyme A Ligase | Adenosine Triphosphate + Coenzyme A + Lignocerate => Adenosine Monophosphate + Diphosphate + Tetracosanoyl Coenzyme A | cytoplasm | - | Acsl1 | -
Fatty-acid--CoA ligase | Adenosine Triphosphate + Coenzyme A + Nervonic Acid => Adenosine Monophosphate + Cis-15-Tetracosenoyl Coenzyme A + Diphosphate | cytoplasm | - | Acsl1 | -
Fatty-acid--CoA ligase (butanoate), mitochondrial | Adenosine Triphosphate + Butyrate + Coenzyme A => Adenosine Monophosphate + Butanoyl Coenzyme A + Diphosphate | mitochondrion | 6.2.1.2 | Acsm1 | -
Fatty-acid--CoA ligase (octanoate) | Adenosine Triphosphate + Coenzyme A + Octanoate (N-C8:0) => Adenosine Monophosphate + Octanoyl Coenzyme A (N-C8:0 Coenzyme A) + Diphosphate | cytoplasm | 6.2.1.3 | Acsl3 | -
Fatty Acid Omega Oxidation (C16->W-Ohc16), Endoplasmatic Reticulum | Proton + Hexadecanoate (N-C16:0) + Nicotinamide Adenine Dinucleotide Phosphate - Reduced + Oxygen => Water + Nicotinamide Adenine Dinucleotide Phosphate + Omega Hydroxy Hexadecanoate (N-C16:0) | endoplasmic_reticulum | - | Cyp4f18 and Cyp4f13 | -
Transport of W-Hydroxypalmitic Acid by Diffusion | Omega Hydroxy Hexadecanoate (N-C16:0) [endoplasmic_reticulum] => Omega Hydroxy Hexadecanoate (N-C16:0) [cytoplasm] | several | - | - | -
Fatty Acid Omega Oxidation (W-Ohc16->C16Dc) | Water + 2 Nicotinamide Adenine Dinucleotide + Omega Hydroxy Hexadecanoate (N-C16:0) => 3 Proton + Hexadecanediocacid + 2 Nicotinamide Adenine Dinucleotide - Reduced | cytoplasm | - | Adh5 and Aldh3a2 | -
Transport of Hexadecanedioc Acid by Diffusion | Hexadecanediocacid [cytoplasm] => Hexadecanediocacid [endoplasmic_reticulum] | several | - | - | -
Fatty Acid Activation (C16Dc), Endoplasmatic Reticulum | Adenosine Triphosphate + Coenzyme A + Hexadecanediocacid => Adenosine Monophosphate + Hexadecanedioyl Coenzyme A + Diphosphate | endoplasmic_reticulum | - | Acsl5 | -
Transport of Hexadecanedioyl Coa | Hexadecanedioyl Coenzyme A [endoplasmic_reticulum] => Hexadecanedioyl Coenzyme A [cytoplasm] | several | - | Dbi | -
Transport of Hexadecanedioyl Coa (reversible) | Hexadecanedioyl Coenzyme A [cytoplasm] => Hexadecanedioyl Coenzyme A [endoplasmic_reticulum] | several | - | Dbi | -
Transport of Hexadecanedioyl Coa | Hexadecanedioyl Coenzyme A [endoplasmic_reticulum] => Hexadecanedioyl Coenzyme A [peroxisome] | several | - | Dbi | -
Fatty Acid Beta Oxidation (C16Dc->C14Dc), Peroxisomal | Coenzyme A + Water + Hexadecanedioyl Coenzyme A + Nicotinamide Adenine Dinucleotide + Oxygen => Acetyl Coenzyme A + Tetradecanedioyl Coenzyme A + Hydrogen Peroxide + Proton + Nicotinamide Adenine Dinucleotide - Reduced | peroxisome | - | Acox1 and Ehhadh and Hsd17b4 and Acaa1b | -
Fatty Acid Beta Oxidation (C14Dc->C12Dc), Peroxisomal | Tetradecanedioyl Coenzyme A + Coenzyme A + Water + Nicotinamide Adenine Dinucleotide + Oxygen => Acetyl Coenzyme A + Dodecanedioyl Coenzyme A + Hydrogen Peroxide + Proton + Nicotinamide Adenine Dinucleotide - Reduced | peroxisome | - | Acox1 and Ehhadh and Hsd17b4 and Acaa1b | -
Transport of Hexadecanedioc Acid by Diffusion (reversible) | Hexadecanediocacid [endoplasmic_reticulum] => Hexadecanediocacid [cytoplasm] | several | - | - | -
Transport of W-Hydroxypalmitic Acid by Diffusion (reversible) | Omega Hydroxy Hexadecanoate (N-C16:0) [cytoplasm] => Omega Hydroxy Hexadecanoate (N-C16:0) [endoplasmic_reticulum] | several | - | - | -
Beta oxidation of long chain fatty acid | Coenzyme A + Water + Nicotinamide Adenine Dinucleotide + Oxygen + (9Z,12Z,15Z,18Z)-Tetracosatetraenoyl Coenzyme A => Acetyl Coenzyme A + Adrenoyl Coenzyme A + Hydrogen Peroxide + Proton + Nicotinamide Adenine Dinucleotide - Reduced | peroxisome | - | Acox1 and Hsd17b4 and Acaa1b | -
Beta oxidation of long chain fatty acid | Adrenoyl Coenzyme A + Coenzyme A + Water + Nicotinamide Adenine Dinucleotide + Oxygen => Acetyl Coenzyme A + Arachidonoyl Coenzyme A + Hydrogen Peroxide + Proton + Nicotinamide Adenine Dinucleotide - Reduced | peroxisome | - | Hsd17b4 and Acaa1b and Acox1 | -
Acyl Coenzyme A Oxidase | Arachidonoyl Coenzyme A + Oxygen => 2-Trans-Cis,Cis,Cis,Cis-4,8,11,14-Eicosapentaenoyl Coenzyme A + Hydrogen Peroxide | peroxisome | - | Acox3 | -
Acyl Coenzyme A Oxidase | Arachidonoyl Coenzyme A + Oxygen => 2-Trans-Cis,Cis,Cis,Cis-4,8,11,14-Eicosapentaenoyl Coenzyme A + Hydrogen Peroxide | peroxisome | - | Acox2 | -
Acyl Coenzyme A Oxidase | Arachidonoyl Coenzyme A + Oxygen => 2-Trans-Cis,Cis,Cis,Cis-4,8,11,14-Eicosapentaenoyl Coenzyme A + Hydrogen Peroxide | peroxisome | - | Acox1 | -
Beta oxidation of long chain fatty acid | Adrenoyl Coenzyme A + Coenzyme A + Water + Nicotinamide Adenine Dinucleotide + Oxygen => Acetyl Coenzyme A + Arachidonoyl Coenzyme A + Hydrogen Peroxide + Proton + Nicotinamide Adenine Dinucleotide - Reduced | peroxisome | - | Acox1 and Acaa1b and Ehhadh | -
Beta oxidation of long chain fatty acid | Adrenoyl Coenzyme A + Coenzyme A + Water + Nicotinamide Adenine Dinucleotide + Oxygen => Acetyl Coenzyme A + Arachidonoyl Coenzyme A + Hydrogen Peroxide + Proton + Nicotinamide Adenine Dinucleotide - Reduced | peroxisome | - | Acaa1b and Acox1 and Ehhadh | -
Beta oxidation of long chain fatty acid | Adrenoyl Coenzyme A + Coenzyme A + Water + Nicotinamide Adenine Dinucleotide + Oxygen => Acetyl Coenzyme A + Arachidonoyl Coenzyme A + Hydrogen Peroxide + Proton + Nicotinamide Adenine Dinucleotide - Reduced | peroxisome | - | Acox1 and Hsd17b4 and Acaa1b | -
Beta oxidation of long chain fatty acid | Coenzyme A + Water + Nicotinamide Adenine Dinucleotide + Oxygen + (9Z,12Z,15Z,18Z)-Tetracosatetraenoyl Coenzyme A => Acetyl Coenzyme A + Adrenoyl Coenzyme A + Hydrogen Peroxide + Proton + Nicotinamide Adenine Dinucleotide - Reduced | peroxisome | - | Acox1 and Acaa1b and Ehhadh | -
Beta oxidation of long chain fatty acid | Coenzyme A + Water + Nicotinamide Adenine Dinucleotide + Oxygen + (9Z,12Z,15Z,18Z)-Tetracosatetraenoyl Coenzyme A => Acetyl Coenzyme A + Adrenoyl Coenzyme A + Hydrogen Peroxide + Proton + Nicotinamide Adenine Dinucleotide - Reduced | peroxisome | - | Acaa1b and Acox1 and Ehhadh | -
Beta oxidation of long chain fatty acid | Coenzyme A + Water + Nicotinamide Adenine Dinucleotide + Oxygen + (9Z,12Z,15Z,18Z)-Tetracosatetraenoyl Coenzyme A => Acetyl Coenzyme A + Adrenoyl Coenzyme A + Hydrogen Peroxide + Proton + Nicotinamide Adenine Dinucleotide - Reduced | peroxisome | - | Hsd17b4 and Acaa1b and Acox1 | -
Beta oxidation of long chain fatty acid | Coenzyme A + Water + Nicotinamide Adenine Dinucleotide + Oxygen + (9Z,12Z,15Z,18Z,21Z)-Tetracosapentaenoyl Coenzyme A => Acetyl Coenzyme A + Docosa-7,10,13,16,19-All-Cis-Pentaenoyl Coenzyme A + Hydrogen Peroxide + Proton + Nicotinamide Adenine Dinucleotide - Reduced | peroxisome | - | Hsd17b4 and Acaa1b and Acox1 | -
Beta oxidation of long chain fatty acid | Coenzyme A + Water + Nicotinamide Adenine Dinucleotide + Oxygen + (9Z,12Z,15Z,18Z,21Z)-Tetracosapentaenoyl Coenzyme A => Acetyl Coenzyme A + Docosa-7,10,13,16,19-All-Cis-Pentaenoyl Coenzyme A + Hydrogen Peroxide + Proton + Nicotinamide Adenine Dinucleotide - Reduced | peroxisome | - | Acaa1b and Acox1 and Ehhadh | -
Beta oxidation of long chain fatty acid | Coenzyme A + Water + Nicotinamide Adenine Dinucleotide + Oxygen + (9Z,12Z,15Z,18Z,21Z)-Tetracosapentaenoyl Coenzyme A => Acetyl Coenzyme A + Docosa-7,10,13,16,19-All-Cis-Pentaenoyl Coenzyme A + Hydrogen Peroxide + Proton + Nicotinamide Adenine Dinucleotide - Reduced | peroxisome | - | Acox1 and Acaa1b and Ehhadh | -
Beta oxidation of long chain fatty acid | Coenzyme A + Water + Nicotinamide Adenine Dinucleotide + Oxygen + (9Z,12Z,15Z,18Z,21Z)-Tetracosapentaenoyl Coenzyme A => Acetyl Coenzyme A + Docosa-7,10,13,16,19-All-Cis-Pentaenoyl Coenzyme A + Hydrogen Peroxide + Proton + Nicotinamide Adenine Dinucleotide - Reduced | peroxisome | - | Acox1 and Hsd17b4 and Acaa1b | -
Beta oxidation of long chain fatty acid | Coenzyme A + Water + Nicotinamide Adenine Dinucleotide + Oxygen + Tetracosa-6,9,12,15,18-All-Cis-Pentaenoyl Coenzyme A => Acetyl Coenzyme A + (4Z,7Z,10Z,13Z,16Z)-Docosapentaenoyl Coenzyme A + Hydrogen Peroxide + Proton + Nicotinamide Adenine Dinucleotide - Reduced | peroxisome | - | Hsd17b4 and Acaa1b and Acox1 | -
Beta oxidation of long chain fatty acid | 2 Coenzyme A + (4Z,7Z,10Z,13Z,16Z)-Docosapentaenoyl Coenzyme A + 2 Water + 2 Nicotinamide Adenine Dinucleotide => 2 Acetyl Coenzyme A + 2 Proton + Gamma-Linolenoyl Coenzyme A + 2 Nicotinamide Adenine Dinucleotide - Reduced | peroxisome | - | Hsd17b4 and Acaa1b and Acox1 | -
Beta oxidation of long chain fatty acid | 2 Coenzyme A + (4Z,7Z,10Z,13Z,16Z)-Docosapentaenoyl Coenzyme A + 2 Water + 2 Nicotinamide Adenine Dinucleotide => 2 Acetyl Coenzyme A + 2 Proton + Gamma-Linolenoyl Coenzyme A + 2 Nicotinamide Adenine Dinucleotide - Reduced | peroxisome | - | Acox1 and Acaa1b and Ehhadh | -
Beta oxidation of long chain fatty acid | 2 Coenzyme A + (4Z,7Z,10Z,13Z,16Z)-Docosapentaenoyl Coenzyme A + 2 Water + 2 Nicotinamide Adenine Dinucleotide => 2 Acetyl Coenzyme A + 2 Proton + Gamma-Linolenoyl Coenzyme A + 2 Nicotinamide Adenine Dinucleotide - Reduced | peroxisome | - | Acox1 and Hsd17b4 and Acaa1b | -
Beta oxidation of long chain fatty acid | 2 Coenzyme A + (4Z,7Z,10Z,13Z,16Z)-Docosapentaenoyl Coenzyme A + 2 Water + 2 Nicotinamide Adenine Dinucleotide => 2 Acetyl Coenzyme A + 2 Proton + Gamma-Linolenoyl Coenzyme A + 2 Nicotinamide Adenine Dinucleotide - Reduced | peroxisome | - | Acaa1b and Acox1 and Ehhadh | -
Beta oxidation of long chain fatty acid | Coenzyme A + (4Z,7Z,10Z,13Z,16Z)-Docosapentaenoyl Coenzyme A + Water + Nicotinamide Adenine Dinucleotide + Oxygen => Acetyl Coenzyme A + Hydrogen Peroxide + Proton + Nicotinamide Adenine Dinucleotide - Reduced + Eicosa-5,8,11,14,17-All-Cis-Pentaenoyl Coenzyme A | peroxisome | - | Acox1 and Hsd17b4 and Acaa1b | -
Beta oxidation of long chain fatty acid | Coenzyme A + Water + Nicotinamide Adenine Dinucleotide + Eicosa-5,8,11,14,17-All-Cis-Pentaenoyl Coenzyme A => Acetyl Coenzyme A + Proton + Nicotinamide Adenine Dinucleotide - Reduced + Stearidonoyl Coenzyme A | peroxisome | - | Acaa1b and Acox1 and Ehhadh | -
Beta oxidation of long chain fatty acid | 5 Coenzyme A + 5 Water + 5 Nicotinamide Adenine Dinucleotide + Oxygen + Stearidonoyl Coenzyme A => 5 Acetyl Coenzyme A + Hydrogen Peroxide + 5 Proton + 5 Nicotinamide Adenine Dinucleotide - Reduced + Octanoyl Coenzyme A (N-C8:0 Coenzyme A) | peroxisome | - | Acox1 and Hsd17b4 and Acaa1b | -
Beta oxidation of long chain fatty acid | 5 Coenzyme A + 5 Water + 5 Nicotinamide Adenine Dinucleotide + Oxygen + Stearidonoyl Coenzyme A => 5 Acetyl Coenzyme A + Hydrogen Peroxide + 5 Proton + 5 Nicotinamide Adenine Dinucleotide - Reduced + Octanoyl Coenzyme A (N-C8:0 Coenzyme A) | peroxisome | - | Acaa1b and Acox1 and Ehhadh | -
Beta oxidation of long chain fatty acid | 5 Coenzyme A + 5 Water + 5 Nicotinamide Adenine Dinucleotide + Oxygen + Stearidonoyl Coenzyme A => 5 Acetyl Coenzyme A + Hydrogen Peroxide + 5 Proton + 5 Nicotinamide Adenine Dinucleotide - Reduced + Octanoyl Coenzyme A (N-C8:0 Coenzyme A) | peroxisome | - | Acox1 and Acaa1b and Ehhadh | -
Beta oxidation of long chain fatty acid | 5 Coenzyme A + 5 Water + 5 Nicotinamide Adenine Dinucleotide + Oxygen + Stearidonoyl Coenzyme A => 5 Acetyl Coenzyme A + Hydrogen Peroxide + 5 Proton + 5 Nicotinamide Adenine Dinucleotide - Reduced + Octanoyl Coenzyme A (N-C8:0 Coenzyme A) | peroxisome | - | Hsd17b4 and Acaa1b and Acox1 | -
Fatty Acid Beta Oxidation (C18:4->C16:4), Peroxisomal | Coenzyme A + Water + Nicotinamide Adenine Dinucleotide + Oxygen + Stearidonoyl Coenzyme A => 4,7,10,13-Hexadecatetraenoyl Coenzyme A + Acetyl Coenzyme A + Hydrogen Peroxide + Proton + Nicotinamide Adenine Dinucleotide - Reduced | peroxisome | - | Acox1 and Ehhadh and Hsd17b4 and Acaa1b | -
Fatty Acid Beta Oxidation (C16:4->C16:5), Peroxisomal | 4,7,10,13-Hexadecatetraenoyl Coenzyme A + Oxygen => Hydrogen Peroxide + 2,4,7,10,13-Hexadecapentaenoyl Coenzyme A | peroxisome | - | Acox1 | -
Fatty Acid Beta Oxidation (C16:5->C16:4), Peroxisomal | Proton + 2,4,7,10,13-Hexadecapentaenoyl Coenzyme A + Nicotinamide Adenine Dinucleotide Phosphate - Reduced => 3,7,10,13-Hexadecatetraenoyl Coenzyme A + Nicotinamide Adenine Dinucleotide Phosphate | peroxisome | - | Decr2 | -
Isomerization (C16:4), Peroxisomal | 3,7,10,13-Hexadecatetraenoyl Coenzyme A => 2,7,10,13-Hexadecatetraenoyl Coenzyme A | peroxisome | - | Ehhadh | -
Fatty Acid Beta Oxidation (C16:4->C14:3), Peroxisomal | 2,7,10,13-Hexadecatetraenoyl Coenzyme A + Coenzyme A + Water + Nicotinamide Adenine Dinucleotide => 5,8,11-Tetradecatrienoyl Coenzyme A + Acetyl Coenzyme A + Proton + Nicotinamide Adenine Dinucleotide - Reduced | peroxisome | - | Ehhadh and Hsd17b4 and Acaa1b | -
Fatty Acid Beta Oxidation (C14:3->C12:3), Peroxisomal | 5,8,11-Tetradecatrienoyl Coenzyme A + Coenzyme A + Water + Nicotinamide Adenine Dinucleotide + Oxygen => 3,6,9-Dodecatrienoyl Coenzyme A + Acetyl Coenzyme A + Hydrogen Peroxide + Proton + Nicotinamide Adenine Dinucleotide - Reduced | peroxisome | - | Acox1 and Ehhadh and Hsd17b4 and Acaa1b | -
Isomerization (C12:3), Peroxisomal | 3,6,9-Dodecatrienoyl Coenzyme A => 2,6,9-Dodecatrienoyl Coenzyme A | peroxisome | - | Ehhadh | -
Fatty Acid Beta Oxidation (C12:3->C10:2), Peroxisomal | 2,6,9-Dodecatrienoyl Coenzyme A + Coenzyme A + Water + Nicotinamide Adenine Dinucleotide => Acetyl Coenzyme A + 4,7-Decadienoyl Coenzyme A + Proton + Nicotinamide Adenine Dinucleotide - Reduced | peroxisome | - | Ehhadh and Hsd17b4 and Acaa1b | -
Fatty Acid Beta Oxidation (C10:2->C10:3), Peroxisomal | 4,7-Decadienoyl Coenzyme A + Oxygen => 2,4,7-Decatrienoyl Coenzyme A + Hydrogen Peroxide | peroxisome | - | Acox1 | -
Fatty Acid Beta Oxidation (C10:3->C10:2), Peroxisomal | 2,4,7-Decatrienoyl Coenzyme A + Proton + Nicotinamide Adenine Dinucleotide Phosphate - Reduced => 3,7-Decadienoyl Coenzyme A + Nicotinamide Adenine Dinucleotide Phosphate | peroxisome | - | Decr2 | -
Isomerization (C10:2), Peroxisomal | 3,7-Decadienoyl Coenzyme A => 2,7-Decadienoyl Coenzyme A | peroxisome | - | Ehhadh | -
Fatty Acid Beta Oxidation (C10:2->C8:1), Peroxisomal | 2,7-Decadienoyl Coenzyme A + Coenzyme A + Water + Nicotinamide Adenine Dinucleotide => Acetyl Coenzyme A + Proton + Nicotinamide Adenine Dinucleotide - Reduced + 5-Octenoyl Coenzyme A | peroxisome | - | Ehhadh and Hsd17b4 and Acaa1b | -
Fatty Acid Beta Oxidation (C8:1->C6:1), Peroxisomal | Coenzyme A + Water + Nicotinamide Adenine Dinucleotide + Oxygen + 5-Octenoyl Coenzyme A => Acetyl Coenzyme A + Hydrogen Peroxide + Proton + 3-Hexenoyl Coenzyme A + Nicotinamide Adenine Dinucleotide - Reduced | peroxisome | - | Acox1 and Ehhadh and Hsd17b4 and Acaa1b | -
Isomerization (C6:1), Peroxisomal | 3-Hexenoyl Coenzyme A => Trans-Hex-2-Enoyl Coenzyme A | peroxisome | - | Ehhadh | -
Isomerization (C6:1), Peroxisomal | 3-Hexenoyl Coenzyme A => Trans-Hex-2-Enoyl Coenzyme A | peroxisome | - | Eci2 | -
Isomerization (C10:2), Peroxisomal | 3,7-Decadienoyl Coenzyme A => 2,7-Decadienoyl Coenzyme A | peroxisome | - | Eci2 | -
Isomerization (C12:3), Peroxisomal | 3,6,9-Dodecatrienoyl Coenzyme A => 2,6,9-Dodecatrienoyl Coenzyme A | peroxisome | - | Eci2 | -
Isomerization (C16:4), Peroxisomal | 3,7,10,13-Hexadecatetraenoyl Coenzyme A => 2,7,10,13-Hexadecatetraenoyl Coenzyme A | peroxisome | - | Eci2 | -
Beta oxidation of long chain fatty acid | Coenzyme A + Water + Nicotinamide Adenine Dinucleotide + Eicosa-5,8,11,14,17-All-Cis-Pentaenoyl Coenzyme A => Acetyl Coenzyme A + Proton + Nicotinamide Adenine Dinucleotide - Reduced + Stearidonoyl Coenzyme A | peroxisome | - | Acox1 and Hsd17b4 and Acaa1b | -
Beta oxidation of long chain fatty acid | Coenzyme A + Water + Nicotinamide Adenine Dinucleotide + Eicosa-5,8,11,14,17-All-Cis-Pentaenoyl Coenzyme A => Acetyl Coenzyme A + Proton + Nicotinamide Adenine Dinucleotide - Reduced + Stearidonoyl Coenzyme A | peroxisome | - | Acox1 and Acaa1b and Ehhadh | -
Beta oxidation of long chain fatty acid | Coenzyme A + Water + Nicotinamide Adenine Dinucleotide + Eicosa-5,8,11,14,17-All-Cis-Pentaenoyl Coenzyme A => Acetyl Coenzyme A + Proton + Nicotinamide Adenine Dinucleotide - Reduced + Stearidonoyl Coenzyme A | peroxisome | - | Hsd17b4 and Acaa1b and Acox1 | -
Beta oxidation of long chain fatty acid | Coenzyme A + (4Z,7Z,10Z,13Z,16Z)-Docosapentaenoyl Coenzyme A + Water + Nicotinamide Adenine Dinucleotide + Oxygen => Acetyl Coenzyme A + Hydrogen Peroxide + Proton + Nicotinamide Adenine Dinucleotide - Reduced + Eicosa-5,8,11,14,17-All-Cis-Pentaenoyl Coenzyme A | peroxisome | - | Acaa1b and Acox1 and Ehhadh | -
Beta oxidation of long chain fatty acid | Coenzyme A + (4Z,7Z,10Z,13Z,16Z)-Docosapentaenoyl Coenzyme A + Water + Nicotinamide Adenine Dinucleotide + Oxygen => Acetyl Coenzyme A + Hydrogen Peroxide + Proton + Nicotinamide Adenine Dinucleotide - Reduced + Eicosa-5,8,11,14,17-All-Cis-Pentaenoyl Coenzyme A | peroxisome | - | Acox1 and Acaa1b and Ehhadh | -
Beta oxidation of long chain fatty acid | Coenzyme A + (4Z,7Z,10Z,13Z,16Z)-Docosapentaenoyl Coenzyme A + Water + Nicotinamide Adenine Dinucleotide + Oxygen => Acetyl Coenzyme A + Hydrogen Peroxide + Proton + Nicotinamide Adenine Dinucleotide - Reduced + Eicosa-5,8,11,14,17-All-Cis-Pentaenoyl Coenzyme A | peroxisome | - | Hsd17b4 and Acaa1b and Acox1 | -
Fatty Acid Beta Oxidation (C22:5->C22:6), Peroxisomal | (4Z,7Z,10Z,13Z,16Z)-Docosapentaenoyl Coenzyme A + Oxygen => 2,4,7,10,13,16-Docosahexenoyl Coenzyme A + Hydrogen Peroxide | peroxisome | - | Acox1 | -
Fatty Acid Beta Oxidation (C22:6->C22:5), Peroxisomal | 2,4,7,10,13,16-Docosahexenoyl Coenzyme A + Proton + Nicotinamide Adenine Dinucleotide Phosphate - Reduced => 3,7,10,13,16-Docosapentenoyl Coenzyme A + Nicotinamide Adenine Dinucleotide Phosphate | peroxisome | - | Decr2 | -
Isomerization (C22:5), Peroxisomal | 3,7,10,13,16-Docosapentenoyl Coenzyme A => 2,7,10,13,16-Docosapentenoyl Coenzyme A | peroxisome | - | Ehhadh | -
Fatty Acid Beta Oxidation (C22:5->C20:4), Peroxisomal | 2,7,10,13,16-Docosapentenoyl Coenzyme A + Coenzyme A + Water + Nicotinamide Adenine Dinucleotide => Acetyl Coenzyme A + 5,8,11,14-Eicosatetraenoyl Coenzyme A + Proton + Nicotinamide Adenine Dinucleotide - Reduced | peroxisome | - | Ehhadh and Hsd17b4 and Acaa1b | -
Fatty Acid Beta Oxidation (C20:4->C20:5), Peroxisomal | 5,8,11,14-Eicosatetraenoyl Coenzyme A + Oxygen => 2,5,8,11,14-Eicosapentaenoyl Coenzyme A + Hydrogen Peroxide | peroxisome | - | Acox1 | -
Fatty Acid Beta Oxidation (C20:5->C18:4), Peroxisomal | Coenzyme A + 2,5,8,11,14-Eicosapentaenoyl Coenzyme A + Water + Nicotinamide Adenine Dinucleotide => 3,6,9,12-Octadecatetraenoyl Coenzyme A + Acetyl Coenzyme A + Proton + Nicotinamide Adenine Dinucleotide - Reduced | peroxisome | - | Ehhadh and Hsd17b4 and Acaa1b | -
Isomerization (C18:4), Peroxisomal | 3,6,9,12-Octadecatetraenoyl Coenzyme A => 2,6,9,12-Octadecatetraenoyl Coenzyme A | peroxisome | - | Ehhadh | -
Fatty Acid Beta Oxidation (C18:4->C16:3), Peroxisomal | 2,6,9,12-Octadecatetraenoyl Coenzyme A + Coenzyme A + Water + Nicotinamide Adenine Dinucleotide => 4,7,10-Hexadecatrienoyl Coenzyme A + Acetyl Coenzyme A + Proton + Nicotinamide Adenine Dinucleotide - Reduced | peroxisome | - | Ehhadh and Hsd17b4 and Acaa1b | -
Fatty Acid Beta Oxidation (C16:3->C16:4), Peroxisomal | 4,7,10-Hexadecatrienoyl Coenzyme A + Oxygen => Hydrogen Peroxide + 2,4,7,10-Hexadecatetraenoyl Coenzyme A | peroxisome | - | Acox1 | -
Fatty Acid Beta Oxidation (C16:4->C16:3), Peroxisomal | Proton + 2,4,7,10-Hexadecatetraenoyl Coenzyme A + Nicotinamide Adenine Dinucleotide Phosphate - Reduced => 3,7,10-Hexadecatrienoyl Coenzyme A + Nicotinamide Adenine Dinucleotide Phosphate | peroxisome | - | Decr2 | -
Isomerization (C16:3), Peroxisomal | 3,7,10-Hexadecatrienoyl Coenzyme A => 2,7,10-Hexadecatrienoyl Coenzyme A | peroxisome | - | Ehhadh | -
Fatty Acid Beta Oxidation (C16:3->C14:2), Peroxisomal | 2,7,10-Hexadecatrienoyl Coenzyme A + Coenzyme A + Water + Nicotinamide Adenine Dinucleotide => Acetyl Coenzyme A + Proton + Nicotinamide Adenine Dinucleotide - Reduced + 5,8-Tetradecadienoyl Coenzyme A | peroxisome | - | Ehhadh and Hsd17b4 and Acaa1b | -
Fatty Acid Beta Oxidation (C14:2->C12:2), Peroxisomal | Coenzyme A + Water + Nicotinamide Adenine Dinucleotide + Oxygen + 5,8-Tetradecadienoyl Coenzyme A => 3,6-Dodecadienoyl Coenzyme A + Acetyl Coenzyme A + Hydrogen Peroxide + Proton + Nicotinamide Adenine Dinucleotide - Reduced | peroxisome | - | Acox1 and Ehhadh and Hsd17b4 and Acaa1b | -
Isomerization (C12:2), Peroxisomal | 3,6-Dodecadienoyl Coenzyme A => 2,6-Dodecadienoyl Coenzyme A | peroxisome | - | Ehhadh | -
Fatty Acid Beta Oxidation (C12:2->C10:1), Peroxisomal | 2,6-Dodecadienoyl Coenzyme A + Coenzyme A + Water + Nicotinamide Adenine Dinucleotide => Acetyl Coenzyme A + 4-Decenoyl Coenzyme A + Proton + Nicotinamide Adenine Dinucleotide - Reduced | peroxisome | - | Ehhadh and Hsd17b4 and Acaa1b | -
Isomerization (C12:2), Peroxisomal | 3,6-Dodecadienoyl Coenzyme A => 2,6-Dodecadienoyl Coenzyme A | peroxisome | - | Eci2 | -
Isomerization (C16:3), Peroxisomal | 3,7,10-Hexadecatrienoyl Coenzyme A => 2,7,10-Hexadecatrienoyl Coenzyme A | peroxisome | - | Eci2 | -
Isomerization (C18:4), Peroxisomal | 3,6,9,12-Octadecatetraenoyl Coenzyme A => 2,6,9,12-Octadecatetraenoyl Coenzyme A | peroxisome | - | Eci2 | -
Isomerization (C22:5), Peroxisomal | 3,7,10,13,16-Docosapentenoyl Coenzyme A => 2,7,10,13,16-Docosapentenoyl Coenzyme A | peroxisome | - | Eci2 | -
Beta oxidation of long chain fatty acid | Coenzyme A + Water + Nicotinamide Adenine Dinucleotide + Oxygen + Tetracosa-6,9,12,15,18-All-Cis-Pentaenoyl Coenzyme A => Acetyl Coenzyme A + (4Z,7Z,10Z,13Z,16Z)-Docosapentaenoyl Coenzyme A + Hydrogen Peroxide + Proton + Nicotinamide Adenine Dinucleotide - Reduced | peroxisome | - | Acox1 and Hsd17b4 and Acaa1b | -
Beta oxidation of long chain fatty acid | Coenzyme A + Water + Nicotinamide Adenine Dinucleotide + Oxygen + Tetracosa-6,9,12,15,18-All-Cis-Pentaenoyl Coenzyme A => Acetyl Coenzyme A + (4Z,7Z,10Z,13Z,16Z)-Docosapentaenoyl Coenzyme A + Hydrogen Peroxide + Proton + Nicotinamide Adenine Dinucleotide - Reduced | peroxisome | - | Acaa1b and Acox1 and Ehhadh | -
Beta oxidation of long chain fatty acid | Coenzyme A + Water + Nicotinamide Adenine Dinucleotide + Oxygen + Tetracosa-6,9,12,15,18-All-Cis-Pentaenoyl Coenzyme A => Acetyl Coenzyme A + (4Z,7Z,10Z,13Z,16Z)-Docosapentaenoyl Coenzyme A + Hydrogen Peroxide + Proton + Nicotinamide Adenine Dinucleotide - Reduced | peroxisome | - | Acox1 and Acaa1b and Ehhadh | -
Beta oxidation of long chain fatty acid | Coenzyme A + Water + Nicotinamide Adenine Dinucleotide + Oxygen + Tetracosa-6,9,12,15,18,21-All-Cis-Hexaenoyl Coenzyme A => Acetyl Coenzyme A + Cervonyl Coenzyme A + Hydrogen Peroxide + Proton + Nicotinamide Adenine Dinucleotide - Reduced | peroxisome | - | Hsd17b4 and Acaa1b and Acox1 | -
Beta oxidation of long chain fatty acid | Cervonyl Coenzyme A + Coenzyme A + Water + Nicotinamide Adenine Dinucleotide => Acetyl Coenzyme A + Proton + Nicotinamide Adenine Dinucleotide - Reduced + Eicosa-5,8,11,14,17-All-Cis-Pentaenoyl Coenzyme A | peroxisome | - | Hsd17b4 and Acaa1b and Acox1 | -
Beta oxidation of long chain fatty acid | Cervonyl Coenzyme A + Coenzyme A + Water + Nicotinamide Adenine Dinucleotide => Acetyl Coenzyme A + Proton + Nicotinamide Adenine Dinucleotide - Reduced + Eicosa-5,8,11,14,17-All-Cis-Pentaenoyl Coenzyme A | peroxisome | - | Acox1 and Hsd17b4 and Acaa1b | -
Beta oxidation of long chain fatty acid | Cervonyl Coenzyme A + Coenzyme A + Water + Nicotinamide Adenine Dinucleotide => Acetyl Coenzyme A + Proton + Nicotinamide Adenine Dinucleotide - Reduced + Eicosa-5,8,11,14,17-All-Cis-Pentaenoyl Coenzyme A | peroxisome | - | Acaa1b and Acox1 and Ehhadh | -
Beta oxidation of long chain fatty acid | Cervonyl Coenzyme A + Coenzyme A + Water + Nicotinamide Adenine Dinucleotide => Acetyl Coenzyme A + Proton + Nicotinamide Adenine Dinucleotide - Reduced + Eicosa-5,8,11,14,17-All-Cis-Pentaenoyl Coenzyme A | peroxisome | - | Acox1 and Acaa1b and Ehhadh | -
Beta oxidation of long chain fatty acid | Coenzyme A + Water + Nicotinamide Adenine Dinucleotide + Oxygen + Tetracosa-6,9,12,15,18,21-All-Cis-Hexaenoyl Coenzyme A => Acetyl Coenzyme A + Cervonyl Coenzyme A + Hydrogen Peroxide + Proton + Nicotinamide Adenine Dinucleotide - Reduced | peroxisome | - | Acox1 and Hsd17b4 and Acaa1b | -
Beta oxidation of long chain fatty acid | Coenzyme A + Water + Nicotinamide Adenine Dinucleotide + Oxygen + Tetracosa-6,9,12,15,18,21-All-Cis-Hexaenoyl Coenzyme A => Acetyl Coenzyme A + Cervonyl Coenzyme A + Hydrogen Peroxide + Proton + Nicotinamide Adenine Dinucleotide - Reduced | peroxisome | - | Acaa1b and Acox1 and Ehhadh | -
Beta oxidation of long chain fatty acid | Coenzyme A + Water + Nicotinamide Adenine Dinucleotide + Oxygen + Tetracosa-6,9,12,15,18,21-All-Cis-Hexaenoyl Coenzyme A => Acetyl Coenzyme A + Cervonyl Coenzyme A + Hydrogen Peroxide + Proton + Nicotinamide Adenine Dinucleotide - Reduced | peroxisome | - | Acox1 and Acaa1b and Ehhadh | -
Beta Oxidation of Long Chain Fatty Acid | Coenzyme A + Water + Hexacosanoyl Coenzyme A + Nicotinamide Adenine Dinucleotide + Oxygen => Acetyl Coenzyme A + Hydrogen Peroxide + Proton + Nicotinamide Adenine Dinucleotide - Reduced + Tetracosanoyl Coenzyme A | peroxisome | - | Hsd17b4 and Acaa1b and Acox1 | -
Beta Oxidation of Long Chain Fatty Acid | 2 Coenzyme A + 2 Water + 2 Nicotinamide Adenine Dinucleotide + 2 Oxygen + Tetracosanoyl Coenzyme A => 2 Acetyl Coenzyme A + Arachidoyl Coenzyme A + 2 Hydrogen Peroxide + 2 Proton + 2 Nicotinamide Adenine Dinucleotide - Reduced | peroxisome | - | Acox1 and Hsd17b4 and Acaa1b | -
Beta oxidation of long chain fatty acid | Arachidoyl Coenzyme A + Coenzyme A + Water + Nicotinamide Adenine Dinucleotide + Oxygen => Acetyl Coenzyme A + Hydrogen Peroxide + Proton + Nicotinamide Adenine Dinucleotide - Reduced + Stearoyl Coenzyme A (N-C18:0 Coenzyme A) | peroxisome | - | Hsd17b4 and Acaa1b and Acox1 | -
Acyl CoA oxidase  octadecanoyl CoA   peroxisomal | Oxygen + Stearoyl Coenzyme A (N-C18:0 Coenzyme A) => Hydrogen Peroxide + (2E)-Octadecenoyl Coenzyme A | peroxisome | - | Acox3 | -
Enoyl Coenzyme A Hydratase | Water + (2E)-Octadecenoyl Coenzyme A => 3-Hydroxyoctadecanoyl Coenzyme A | peroxisome | - | Ehhadh | -
3-Hydroxyacyl Coenzyme A Dehydrogenase | 3-Hydroxyoctadecanoyl Coenzyme A + Nicotinamide Adenine Dinucleotide => 3-Oxooctadecanoyl Coenzyme A + Proton + Nicotinamide Adenine Dinucleotide - Reduced | peroxisome | - | Ehhadh | -
Acetyl CoA acyltransferase  hexadecanoyl CoA   peroxisomal | 3-Oxooctadecanoyl Coenzyme A + Coenzyme A => Acetyl Coenzyme A + Palmitoyl Coenzyme A (N-C16:0 Coenzyme A) | peroxisome | - | Acaa1b | -
3-Hydroxyacyl Coenzyme A Dehydrogenase | 3-Hydroxyoctadecanoyl Coenzyme A + Nicotinamide Adenine Dinucleotide => 3-Oxooctadecanoyl Coenzyme A + Proton + Nicotinamide Adenine Dinucleotide - Reduced | peroxisome | - | Hsd17b4 | -
Acyl CoA oxidase  octadecanoyl CoA   peroxisomal | Oxygen + Stearoyl Coenzyme A (N-C18:0 Coenzyme A) => Hydrogen Peroxide + (2E)-Octadecenoyl Coenzyme A | peroxisome | - | Acox1 | -
Beta oxidation of long chain fatty acid | Coenzyme A + Water + Nicotinamide Adenine Dinucleotide + Oxygen + Stearoyl Coenzyme A (N-C18:0 Coenzyme A) => Acetyl Coenzyme A + Hydrogen Peroxide + Proton + Nicotinamide Adenine Dinucleotide - Reduced + Palmitoyl Coenzyme A (N-C16:0 Coenzyme A) | peroxisome | - | Acox1 and Hsd17b4 and Acaa1b | -
Beta oxidation of long chain fatty acid | Coenzyme A + Water + Nicotinamide Adenine Dinucleotide + Oxygen + Stearoyl Coenzyme A (N-C18:0 Coenzyme A) => Acetyl Coenzyme A + Hydrogen Peroxide + Proton + Nicotinamide Adenine Dinucleotide - Reduced + Palmitoyl Coenzyme A (N-C16:0 Coenzyme A) | peroxisome | - | Acox1 and Acaa1b and Ehhadh | -
Beta oxidation of long chain fatty acid | Coenzyme A + Water + Nicotinamide Adenine Dinucleotide + Oxygen + Stearoyl Coenzyme A (N-C18:0 Coenzyme A) => Acetyl Coenzyme A + Hydrogen Peroxide + Proton + Nicotinamide Adenine Dinucleotide - Reduced + Palmitoyl Coenzyme A (N-C16:0 Coenzyme A) | peroxisome | - | Acaa1b and Acox1 and Ehhadh | -
Beta oxidation of long chain fatty acid | Coenzyme A + Water + Nicotinamide Adenine Dinucleotide + Oxygen + Stearoyl Coenzyme A (N-C18:0 Coenzyme A) => Acetyl Coenzyme A + Hydrogen Peroxide + Proton + Nicotinamide Adenine Dinucleotide - Reduced + Palmitoyl Coenzyme A (N-C16:0 Coenzyme A) | peroxisome | - | Hsd17b4 and Acaa1b and Acox1 | -
Beta oxidation of long chain fatty acid | Arachidoyl Coenzyme A + Coenzyme A + Water + Nicotinamide Adenine Dinucleotide + Oxygen => Acetyl Coenzyme A + Hydrogen Peroxide + Proton + Nicotinamide Adenine Dinucleotide - Reduced + Stearoyl Coenzyme A (N-C18:0 Coenzyme A) | peroxisome | - | Acox1 and Acaa1b and Ehhadh | -
Beta oxidation of long chain fatty acid | Arachidoyl Coenzyme A + Coenzyme A + Water + Nicotinamide Adenine Dinucleotide + Oxygen => Acetyl Coenzyme A + Hydrogen Peroxide + Proton + Nicotinamide Adenine Dinucleotide - Reduced + Stearoyl Coenzyme A (N-C18:0 Coenzyme A) | peroxisome | - | Acox1 and Hsd17b4 and Acaa1b | -
Beta oxidation of long chain fatty acid | Arachidoyl Coenzyme A + Coenzyme A + Water + Nicotinamide Adenine Dinucleotide + Oxygen => Acetyl Coenzyme A + Hydrogen Peroxide + Proton + Nicotinamide Adenine Dinucleotide - Reduced + Stearoyl Coenzyme A (N-C18:0 Coenzyme A) | peroxisome | - | Acaa1b and Acox1 and Ehhadh | -
Acyl Coenzyme A Oxidase | Arachidoyl Coenzyme A + Oxygen => (2E)-Eicosenoyl Coenzyme A + Hydrogen Peroxide | peroxisome | - | Acox3 | -
Enoyl Coenzyme A Hydratase | (2E)-Eicosenoyl Coenzyme A + Water => 3-Hydroxyeicosanoyl Coenzyme A | peroxisome | - | Ehhadh | -
3-Hydroxyacyl Coenzyme A Dehydrogenase | 3-Hydroxyeicosanoyl Coenzyme A + Nicotinamide Adenine Dinucleotide => 3-Oxoeicosanoyl Coenzyme A + Proton + Nicotinamide Adenine Dinucleotide - Reduced | peroxisome | - | Ehhadh | -
Acetyl Coenzyme A C-Acyltransferase | 3-Oxoeicosanoyl Coenzyme A + Coenzyme A => Acetyl Coenzyme A + Stearoyl Coenzyme A (N-C18:0 Coenzyme A) | peroxisome | - | Acaa1b | -
Acetyl Coenzyme A C-Acyltransferase | 3-Oxoeicosanoyl Coenzyme A + Coenzyme A => Acetyl Coenzyme A + Stearoyl Coenzyme A (N-C18:0 Coenzyme A) | peroxisome | - | Myo5b | -
3-Hydroxyacyl Coenzyme A Dehydrogenase | 3-Hydroxyeicosanoyl Coenzyme A + Nicotinamide Adenine Dinucleotide => 3-Oxoeicosanoyl Coenzyme A + Proton + Nicotinamide Adenine Dinucleotide - Reduced | peroxisome | - | Hsd17b4 | -
Acyl Coenzyme A Oxidase | Arachidoyl Coenzyme A + Oxygen => (2E)-Eicosenoyl Coenzyme A + Hydrogen Peroxide | peroxisome | - | Acox1 | -
Beta Oxidation of Long Chain Fatty Acid | 2 Coenzyme A + 2 Water + 2 Nicotinamide Adenine Dinucleotide + 2 Oxygen + Tetracosanoyl Coenzyme A => 2 Acetyl Coenzyme A + Arachidoyl Coenzyme A + 2 Hydrogen Peroxide + 2 Proton + 2 Nicotinamide Adenine Dinucleotide - Reduced | peroxisome | - | Acaa1b and Acox1 and Ehhadh | -